Pathway: Nonribosomal peptide structures - Bacillus subtilis QB928
KEGG pathway bsq01054
Organism: Bacillus subtilis QB928 (Prokaryotes > Bacteria > Bacilli > Bacillus)
The steps and any description are KEGG's general ones. This genome's genes are matched to them by orthology.
Class: Metabolism > Metabolism of terpenoids and polyketides

[Genes]
srfAA (B657_03480): Surfactin synthetase [K15654]
srfAB (B657_03490): Surfactin synthetase [K15655]
srfAC (B657_03510): Surfactin synthetase [K15656]
ppsC (B657_18320): Plipastatin synthetase [K15666]
ppsD (B657_18310): Plipastatin synthetase [K15667]
ppsE (B657_18300): Plipastatin synthetase [K15668]
ppsB (B657_18330): Plipastatin synthetase [K15665]
